Amino sugar and nucleotide sugar metabolism - Pseudomonas oryzihabitans USDA-ARS-USMARC-56511
KEGG pathway por00520
Organism: Pseudomonas oryzihabitans USDA-ARS-USMARC-56511 (Prokaryotes > Bacteria > other Gammaproteobacteria > Pseudomonas)
Genes are placed on KEGG's reference pathway by orthology. The organism may not use every step.
Class: Metabolism > Glycan biosynthesis and metabolism

UDP-MurNAc biosynthesis, Fru-6P => UDP-MurNAc (module M00995, complete in this genome):
Step 1: D-Fructose 6-phosphate => D-Glucosamine 6-phosphate. L-Glutamine + D-Fructose 6-phosphate <=> L-Glutamate + D-Glucosamine 6-phosphate (R00768, EC 2.6.1.16). Catalysed by glutamine---fructose-6-phosphate transaminase (isomerizing): APT59_00040, APT59_00775.
Step 2: D-Glucosamine 6-phosphate <=> alpha-D-Glucosamine 1-phosphate. alpha-D-Glucosamine 1-phosphate <=> D-Glucosamine 6-phosphate (R02060, EC 5.4.2.10). Catalysed by phosphoglucosamine mutase: glmM (APT59_02315).
Step 3: alpha-D-Glucosamine 1-phosphate => N-Acetyl-alpha-D-glucosamine 1-phosphate. Acetyl-CoA + alpha-D-Glucosamine 1-phosphate <=> CoA + N-Acetyl-alpha-D-glucosamine 1-phosphate (R05332, EC 2.3.1.157). Catalysed by bifunctional UDP-N-acetylglucosamine pyrophosphorylase / glucosamine-1-phosphate N-acetyltransferase: glmU (APT59_00050).
Step 4: N-Acetyl-alpha-D-glucosamine 1-phosphate => UDP-N-acetyl-alpha-D-glucosamine. UTP + N-Acetyl-alpha-D-glucosamine 1-phosphate <=> Diphosphate + UDP-N-acetyl-alpha-D-glucosamine (R00416, EC 2.7.7.23). Catalysed by bifunctional UDP-N-acetylglucosamine pyrophosphorylase / glucosamine-1-phosphate N-acetyltransferase: glmU.
Step 5: UDP-N-acetyl-alpha-D-glucosamine => UDP-N-acetyl-3-(1-carboxyvinyl)-D-glucosamine. Phosphoenolpyruvate + UDP-N-acetyl-alpha-D-glucosamine <=> UDP-N-acetyl-3-(1-carboxyvinyl)-D-glucosamine + Orthophosphate (R00660, EC 2.5.1.7). Catalysed by UDP-N-acetylglucosamine 1-carboxyvinyltransferase: APT59_06055.
Step 6: UDP-N-acetyl-3-(1-carboxyvinyl)-D-glucosamine => UDP-N-acetylmuramate. UDP-N-acetylmuramate + NAD+ <=> UDP-N-acetyl-3-(1-carboxyvinyl)-D-glucosamine + NADH + H+ (R03191, EC 1.3.1.98). Catalysed by UDP-N-acetylmuramate dehydrogenase: APT59_16475. Alternatively: UDP-N-acetylmuramate + NADP+ <=> UDP-N-acetyl-3-(1-carboxyvinyl)-D-glucosamine + NADPH + H+ (R03192, EC 1.3.1.98). Catalysed by UDP-N-acetylmuramate dehydrogenase: APT59_16475.

UDP-MurNAc biosynthesis, anhMurNAc => UDP-MurNAc (module M00996, complete in this genome):
Step 1: 1,6-Anhydro-N-acetyl-beta-muramate => N-Acetylmuramic acid 6-phosphate. ATP + 1,6-Anhydro-N-acetyl-beta-muramate + H2O <=> ADP + N-Acetylmuramic acid 6-phosphate (R12755, EC 2.7.1.170). Catalysed by anhydro-N-acetylmuramic acid kinase: APT59_02510.
Step 2: N-Acetylmuramic acid 6-phosphate => N-Acetylmuramate. N-Acetylmuramic acid 6-phosphate + H2O <=> N-Acetylmuramate + Orthophosphate (R11785, EC 3.1.3.105). Catalysed by N-acetyl-D-muramate 6-phosphate phosphatase: APT59_15245.
Step 3: N-Acetylmuramate => N-Acetylmuramic acid alpha-1-phosphate. N-Acetylmuramate + ATP <=> N-Acetylmuramic acid alpha-1-phosphate + ADP (R11024, EC 2.7.1.221). Catalysed by N-acetylmuramate 1-kinase: APT59_01945.
Step 4: N-Acetylmuramic acid alpha-1-phosphate => UDP-N-acetylmuramate. N-Acetylmuramic acid alpha-1-phosphate + UTP <=> UDP-N-acetylmuramate + Diphosphate (R11025, EC 2.7.7.99). Catalysed by N-acetyl-alpha-D-muramate 1-phosphate uridylyltransferase: APT59_01950.

UDP-Glc biosynthesis, Glc => UDP-Glc (module M00549, complete in this genome):
Step 1: alpha-D-Glucose => alpha-D-Glucose 6-phosphate. ATP + alpha-D-Glucose <=> ADP + alpha-D-Glucose 6-phosphate (R01786, EC 2.7.1.2). Catalysed by glucokinase: APT59_12800.
Step 2: alpha-D-Glucose 6-phosphate <=> D-Glucose 1-phosphate. D-Glucose 1-phosphate <=> alpha-D-Glucose 6-phosphate (R00959, EC 5.4.2.2). Catalysed by phosphoglucomutase: APT59_05295; phosphomannomutase / phosphoglucomutase: APT59_21610.
Step 3: D-Glucose 1-phosphate <=> UDP-glucose. UTP + D-Glucose 1-phosphate <=> Diphosphate + UDP-glucose (R00289, EC 2.7.7.9). Catalysed by UTP--glucose-1-phosphate uridylyltransferase: APT59_10285.

GDP-Man biosynthesis, Fru-6P => GDP-Man (module M01000, complete in this genome):
Step 1: D-Fructose 6-phosphate <=> D-Mannose 6-phosphate. D-Mannose 6-phosphate <=> D-Fructose 6-phosphate (R00772, EC 5.3.1.8). Catalysed by mannose-1-phosphate guanylyltransferase / mannose-6-phosphate isomerase: cpsB (APT59_03850).
Step 2: D-Mannose 6-phosphate <=> D-Mannose 1-phosphate (R01818, EC 5.4.2.8). Catalysed by phosphomannomutase / phosphoglucomutase: APT59_21610.
Step 3: D-Mannose 1-phosphate <=> GDP-mannose. GTP + D-Mannose 1-phosphate <=> Diphosphate + GDP-mannose (R00885, EC 2.7.7.13). Catalysed by mannose-1-phosphate guanylyltransferase / mannose-6-phosphate isomerase: cpsB.

Further reactions:
UDP-glucose => UDP-glucuronate. UDP-glucose + H2O + 2 NAD+ <=> UDP-glucuronate + 2 NADH + 2 H+ (R00286, EC 1.1.1.22). Catalysed by UDPglucose 6-dehydrogenase: APT59_21325.
UDP-glucose <=> UDP-alpha-D-galactose (R00291, EC 5.1.3.2). Catalysed by UDP-glucose 4-epimerase: APT59_19920.
N-Acetyl-D-glucosamine => N-Acetyl-alpha-D-glucosamine 1-phosphate. N-Acetyl-D-glucosamine + ATP <=> N-Acetyl-alpha-D-glucosamine 1-phosphate + ADP (R08968, EC 2.7.1.162, 2.7.1.-). Catalysed by N-acetylmuramate 1-kinase: APT59_01945.
Chitobiose => N-Acetyl-D-glucosamine. Chitobiose + H2O <=> 2 N-Acetyl-D-glucosamine (R00022, EC 3.2.1.52). Catalysed by beta-N-acetylhexosaminidase: APT59_16565.
alpha-D-Glucose 6-phosphate <=> beta-D-Fructose 6-phosphate (R02740, EC 5.3.1.9). Catalysed by glucose-6-phosphate isomerase: APT59_02045; transaldolase / glucose-6-phosphate isomerase: APT59_15000.
alpha-D-Glucose 6-phosphate <=> D-Fructose 6-phosphate (R13199, EC 5.3.1.9). Catalysed by glucose-6-phosphate isomerase: APT59_02045; transaldolase / glucose-6-phosphate isomerase: APT59_15000.
D-Glucose 1-phosphate => dTDP-glucose. dTTP + D-Glucose 1-phosphate <=> Diphosphate + dTDP-glucose (R02328, EC 2.7.7.24). Catalysed by glucose-1-phosphate thymidylyltransferase: APT59_14795.
D-Fructose => D-Fructose 6-phosphate. ATP + D-Fructose <=> ADP + D-Fructose 6-phosphate (R00760, EC 2.7.1.4). Catalysed by fructokinase: APT59_12765.

Modules complete in this genome:
UDP-Glc biosynthesis, Glc => UDP-Glc (M00549)
UDP-GlcNAc biosynthesis, prokaryotes, Fru-6P => UDP-GlcNAc (M00909)
UDP-MurNAc biosynthesis, Fru-6P => UDP-MurNAc (M00995)
UDP-MurNAc biosynthesis, anhMurNAc => UDP-MurNAc (M00996)
GDP-Man biosynthesis, Fru-6P => GDP-Man (M01000)
